Path2Models BMID000000142043: Lysine degradation
Organism: Chlamydophila pneumoniae AR39
2 reactions and 3 genes.
The model assigns no subsystems; reactions are grouped by the KEGG pathway of their KEGG reaction, so a group may be only a fragment of its pathway. Arrows are two-way because the pipeline did not curate directions.

1. 2-Oxoadipate:lipoamde 2-oxidoreductase(decarboxylating and acceptor-succinylating) (MNXR48472_i), EC 1.2.4.2
   2 H(+) + 2-oxoadipate(2-) + Enzyme N6-(lipoyl)lysine <=> CO(2) + [Dihydrolipoyllysine-residue succinyltransferase] S-glutaryldihydrolipoyllysine  (intracellular)
   Genes: CP0378

2. Glutaryl-CoA:dihydrolipoamide S-succinyltransferase (MNXR15077_i), EC 2.3.1.61
   dihydrolipoylprotein + glutaryl-CoA(5-) <=> CoA + [Dihydrolipoyllysine-residue succinyltransferase] S-glutaryldihydrolipoyllysine  (intracellular)
   Genes: CP0225 or CP0379

Genes: CP0378, CP0225, CP0379